# De Novo Triacylglycerol Biosynthesis TG(i-24:0/17:0/a-17:0) (SMP0104451, PW105491)

Organism: Mus musculus
Category: Metabolic

## Reactions and transport
1. NADH + Dihydroxyacetone phosphate + Hydrogen Ion => NAD + Glycerol 3-phosphate; catalyst: Glycerol-3-phosphate dehydrogenase [NAD(+)], cytoplasmic (Gpd1)
2. Isotetracosanoyl-CoA + Glycerol 3-phosphate => Coenzyme A + LPA(i-24:0/0:0); catalyst: Glycerol-3-phosphate acyltransferase 1, mitochondrial (Gpam)
3. Transport: LPA(i-24:0/0:0) [Mitochondrial Outer Membrane] => LPA(i-24:0/0:0) [Endoplasmic Reticulum Membrane]
4. Heptadecanoyl-CoA + LPA(i-24:0/0:0) => Coenzyme A + PA(i-24:0/17:0); catalyst: 1-acyl-sn-glycerol-3-phosphate acyltransferase beta (Agpat2)
5. PA(i-24:0/17:0) + Water => DG(i-24:0/17:0/0:0) + Phosphate; catalyst: Phosphatidate phosphatase LPIN1 (Lpin1)
6. DG(i-24:0/17:0/0:0) + Anteisoheptadecanoyl-CoA => Coenzyme A + TG(i-24:0/17:0/a-17:0); catalyst: Diacylglycerol O-acyltransferase 1 (Dgat1)

## Linked pathways
Glycolysis via Dihydroxyacetone phosphate

## Proteins
Diacylglycerol O-acyltransferase 1 (Dgat1, Q9Z2A7); Glycerol-3-phosphate acyltransferase 1, mitochondrial (Gpam, Q61586); Phosphatidate phosphatase LPIN1 (Lpin1, Q91ZP3); 1-acyl-sn-glycerol-3-phosphate acyltransferase beta (Agpat2, Q8K3K7); Glycerol-3-phosphate dehydrogenase [NAD(+)], cytoplasmic (Gpd1, P13707)

## Metabolites
Anteisoheptadecanoyl-CoA; Coenzyme A; DG(i-24:0/17:0/0:0); Dihydroxyacetone phosphate; Glycerol 3-phosphate; Heptadecanoyl-CoA; Hydrogen Ion; Isotetracosanoyl-CoA; LPA(i-24:0/0:0); NAD; NADH; PA(i-24:0/17:0); Phosphate; TG(i-24:0/17:0/a-17:0); Water

## Summary
A triglyceride (TG, triacylglycerol, TAG, or triacylglyceride) is an ester derived from glycerol and three fatty acids. Triglycerides are the main constituents of body fat in humans and other animals, as well as vegetable fat. They are also present in the blood to enable the bidirectional transference of adipose fat and blood glucose from the liver, and are a major component of human skin oils (Wikipedia). De novo biosynthesis of triglycerides is also known as the phosphatidic acid pathway, and it is mainly associated with the liver and adipose tissue. All membrane-localized enzymes are coloured dark green in the image. First, dihydroxyacetone phosphate (or glycerone phosphate) from glycolysis is used by the cytosolic enzyme glycerol-3-phosphate dehydrogenase [NAD(+)] to synthesize sn-glycerol 3-phosphate. Second, the mitochondrial outer membrane enzyme glycerol-3-phosphate acyltransferase esterifies an acyl-group to the sn-1 position of sn-glycerol 3-phosphate to form 1-acyl-sn-glycerol 3-phosphate (lysophosphatidic acid or LPA). The next three steps are localized to the endoplasmic reticulum membrane. The enzyme 1-acyl-sn-glycerol-3-phosphate acyltransferase converts LPA into phosphatidic acid (1,2-diacyl-sn-glycerol 3-phosphate) by esterifying an acyl-group to the sn-2 position of the glycerol backbone. Next, magnesium-dependent phosphatidate phosphatase catalyzes the conversion of phosphatidic acid into diacylglycerol. Last, the enzyme diacylglycerol O-acyltransferase synthesizes triacylglycerol from diacylglycerol and a fatty acyl-CoA.